A KEGG organism pathway
Organism: Salmonella enterica subsp. enterica serovar Typhimurium D23580 (Prokaryotes > Bacteria > Enterobacteria > Salmonella)
Projected from a reference pathway through KEGG orthologs, so not all of it need apply to this organism.
Only part of this genome's gene assignments is listed here.

## Reactions
sn-Glycerol 3-phosphate => 1-Acyl-sn-glycerol 3-phosphate. sn-Glycerol 3-phosphate + Acyl-CoA <=> 1-Acyl-sn-glycerol 3-phosphate + CoA (R00851, EC 2.3.1.15). Catalysed by glycerol-3-phosphate O-acyltransferase: STMMW_41851.
1-Acyl-sn-glycerol 3-phosphate => Phosphatidate. Phosphatidate + CoA <=> 1-Acyl-sn-glycerol 3-phosphate + Acyl-CoA (R02241, EC 2.3.1.51). Catalysed by 1-acyl-sn-glycerol-3-phosphate acyltransferase: STMMW_31331.
Glycerol => sn-Glycerol 3-phosphate. ATP + Glycerol <=> ADP + sn-Glycerol 3-phosphate (R00847, EC 2.7.1.30). Catalysed by glycerol kinase: STMMW_40511.
Acyl phosphate + sn-Glycerol 3-phosphate => 1-Acyl-sn-glycerol 3-phosphate. Acyl phosphate + sn-Glycerol 3-phosphate <=> 1-Acyl-sn-glycerol 3-phosphate + Orthophosphate (R12241, EC 2.3.1.275). Catalysed by acyl phosphate:glycerol-3-phosphate acyltransferase: STMMW_31681.
1,2-Diacyl-sn-glycerol => Phosphatidate. ATP + 1,2-Diacyl-sn-glycerol <=> ADP + Phosphatidate (R02240, EC 2.7.1.107). Catalysed by diacylglycerol kinase (ATP): STMMW_41861.
Digalactosyl-diacylglycerol => 1,2-Diacyl-3-beta-D-galactosyl-sn-glycerol. Digalactosyl-diacylglycerol + H2O <=> 1,2-Diacyl-3-beta-D-galactosyl-sn-glycerol + D-Galactose (R04470, EC 3.2.1.22). Catalysed by alpha-galactosidase: STMMW_42491.
Glycerol <=> Glycerone. Glycerol + NAD+ <=> Glycerone + NADH + H+ (R01034, EC 1.1.1.6). Catalysed by glycerol dehydrogenase: STMMW_35181, STMMW_40741.
D-Glycerate => 2-Phospho-D-glycerate. D-Glycerate + ATP <=> 2-Phospho-D-glycerate + ADP (R08572, EC 2.7.1.165). Catalysed by glycerate 2-kinase: STMMW_05931, STMMW_29221, STMMW_32471.
Acyl-[acyl-carrier protein] => Acyl phosphate. Acyl-[acyl-carrier protein] + Orthophosphate <=> Acyl phosphate + Acyl-carrier protein (R12240, EC 2.3.1.274). Catalysed by phosphate acyltransferase: STMMW_12011.

The pathway described above: Glycerolipid metabolism - Salmonella enterica subsp. enterica serovar Typhimurium D23580
KEGG pathway sev00561
Class: Metabolism > Lipid metabolism
